AGORA2 Myroides odoratimimus CCUG 10230: Terpenoid backbone biosynthesis
Organism: Myroides odoratimimus CCUG 10230
9 reactions and 1 gene.
Reactions are grouped by the subsystem they have in other AGORA2 strains.

reaction | equation | compartment | EC | gene rule | PMID
DXPS: 1-deoxy-D-xylulose 5-phosphate synthase | Glyceraldehyde 3-phosphate + H+ + Pyruvate → CO2 + 1-deoxy-D-xylulose 5-phosphate | cytoplasm | 4.1.3.37 | HMPREF9712_RS03000 | -
DXPRIi: 1-deoxy-D-xylulose reductoisomerase | 1-deoxy-D-xylulose 5-phosphate + H+ + NADPH → 2-C-methyl-D-erythritol 4-phosphate + NADP+ | cytoplasm | 1.1.1.267 | - | -
MEPCT: 2-C-methyl-D-erythritol 4-phosphate cytidylyltransferase | 2-C-methyl-D-erythritol 4-phosphate + CTP + H+ → 4-(cytidine 5-diphospho)-2-C-methyl-D-erythritol + Diphosphate | cytoplasm | 2.7.7.60 | - | -
CDPMEK: 4-(cytidine 5-diphospho)-2-C-methyl-D-erythritol kinase | 4-(cytidine 5-diphospho)-2-C-methyl-D-erythritol + ATP → 2-phospho-4-(cytidine 5-diphospho)-2-C-methyl-D-erythritol + ADP + H+ | cytoplasm | 2.7.1.148 | - | -
MECDPS: 2-C-methyl-D-erythritol 2,4-cyclodiphosphate synthase | 2-phospho-4-(cytidine 5-diphospho)-2-C-methyl-D-erythritol → 2-C-methyl-D-erythritol 2,4-cyclodiphosphate + CMP | cytoplasm | 4.6.1.12 | - | -
MECDPDH2: 2C-methyl-D-erythritol 2,4 cyclodiphosphate dehydratase | 2-C-methyl-D-erythritol 2,4-cyclodiphosphate + NADH → 1-hydroxy-2-methyl-2-(E)-butenyl 4-diphosphate + H2O + NAD+ | cytoplasm | 1.17.7.1 | - | -
DMPPS: 1-hydroxy-2-methyl-2-(E)-butenyl 4-diphosphate reductase (dmpp) | 1-hydroxy-2-methyl-2-(E)-butenyl 4-diphosphate + H+ + NADH → Dimethylallyl diphosphate + H2O + NAD+ | cytoplasm | 1.17.1.2 | - | -
PREN: prenyl transferase | Farnesyl diphosphate + 4 Isopentenyl diphosphate → all-trans-Heptaprenyl diphosphate + 4 Diphosphate | cytoplasm | 2.5.1.30 | - | -
HETT: all-trans-Heptaprenyltransferase | all-trans-Heptaprenyl diphosphate + Isopentenyl diphosphate → all-trans-Octaprenyl diphosphate + Diphosphate | cytoplasm | 2.5.1.90 | - | -